2-Oxocarboxylic acid metabolism - Staphylococcus halotolerans
KEGG pathway stam01210
Organism: Staphylococcus halotolerans (Prokaryotes > Bacteria > Bacilli > Staphylococcus)
The steps and any description are KEGG's general ones. This genome's genes are matched to them by orthology.
Only part of this genome's gene assignments is listed here.
Class: Pathway map

2-Oxocarboxylic acids, also called 2-oxo acids and alpha-keto acids, are the most elementary set of metabolites that includes pyruvate (2-oxopropanoate), 2-oxobutanoate, oxaloacetate (2-oxosuccinate) and 2-oxoglutarate. This diagram illustrates the architecture of chain extension and modification reaction modules for 2-oxocarboxylic acids. The chain extension module RM001 is a tricarboxylic pathway where acetyl-CoA derived carbon is used to extend the chain length by one. The chain modification modules RM002 (including RM032) and RM033, together with a reductive amination step (RC00006 or RC00036), generate basic and branched-chain amino acids, respectively. The modification module RM030 is used in the biosynthesis of glucosinolates, a class of plant secondary metabolites, for conversion to oxime followed by addition of thio-glucose moiety. Furthermore, the chain extension from 2-oxoadipate to 2-oxosuberate is followed by coenzyme B biosynthesis in methonogenic archaea.

Citrate cycle, first carbon oxidation, oxaloacetate => 2-oxoglutarate (module M00010, complete in this genome):
1) Oxaloacetate + Acetyl-CoA => Citrate. Reaction R00351.
2) Citrate => Isocitrate. Reaction R01325 then R01900 or R01324.
3) Isocitrate => 2-Oxoglutarate. Isocitrate + NADP+ <=> Oxalosuccinate + NADPH + H+ (R01899, EC 1.1.1.42). Catalysed by isocitrate dehydrogenase: icd (AAB980_001315). Then: Oxalosuccinate <=> 2-Oxoglutarate + CO2 (R00268, EC 1.1.1.42). Catalysed by isocitrate dehydrogenase: icd. Alternatively: Isocitrate + NADP+ <=> 2-Oxoglutarate + CO2 + NADPH + H+ (R00267, EC 1.1.1.42). Catalysed by isocitrate dehydrogenase: icd.

Further reactions:
(R)-2-Methylmalate => 2-Methylmaleate. (R)-2-Methylmalate <=> 2-Methylmaleate + H2O (R03896, EC 4.2.1.35). Catalysed by 3-isopropylmalate/(R)-2-methylmalate dehydratase small subunit: leuD (AAB980_014095).
2-Methylmaleate => D-erythro-3-Methylmalate. 2-Methylmaleate + H2O <=> D-erythro-3-Methylmalate (R03898, EC 4.2.1.35). Catalysed by 3-isopropylmalate/(R)-2-methylmalate dehydratase small subunit: leuD.
alpha-Isopropylmalate => 2-Isopropylmaleate. alpha-Isopropylmalate <=> 2-Isopropylmaleate + H2O (R03968, EC 4.2.1.33). Catalysed by 3-isopropylmalate/(R)-2-methylmalate dehydratase small subunit: leuD.
2-Isopropylmaleate => (2R,3S)-3-Isopropylmalate. (2R,3S)-3-Isopropylmalate <=> 2-Isopropylmaleate + H2O (R04001, EC 4.2.1.33). Catalysed by 3-isopropylmalate/(R)-2-methylmalate dehydratase small subunit: leuD.
4-Phospho-L-aspartate => L-Aspartate 4-semialdehyde. L-Aspartate 4-semialdehyde + Orthophosphate + NADP+ <=> 4-Phospho-L-aspartate + NADPH + H+ (R02291, EC 1.2.1.11). Catalysed by aspartate-semialdehyde dehydrogenase: AAB980_002770.
2-Oxoglutarate => Succinyl-CoA. 2-Oxoglutarate + CoA + NAD+ <=> Succinyl-CoA + CO2 + NADH + H+ (R08549, EC 1.2.1.105). Catalysed by dihydrolipoyl dehydrogenase: lpdA (AAB980_004235); 2-oxoglutarate dehydrogenase E2 component (dihydrolipoamide succinyltransferase): sucB (AAB980_002615).
2-Oxoadipate => Glutaryl-CoA. 2-Oxoadipate + CoA + NAD+ <=> Glutaryl-CoA + CO2 + NADH + H+ (R01933, EC 1.2.1.-). Catalysed by dihydrolipoyl dehydrogenase: lpdA; 2-oxoglutarate dehydrogenase E2 component (dihydrolipoamide succinyltransferase): sucB.
Pyruvate => Acetyl-CoA. Pyruvate + CoA + NAD+ <=> Acetyl-CoA + CO2 + NADH + H+ (R00209, EC 1.2.1.104). Catalysed by dihydrolipoyl dehydrogenase: lpdA.
3-Methyl-2-oxobutanoic acid => 2-Methylpropanoyl-CoA. 3-Methyl-2-oxobutanoic acid + CoA + NAD+ <=> 2-Methylpropanoyl-CoA + CO2 + NADH + H+ (R01210, EC 1.2.1.25). Catalysed by dihydrolipoyl dehydrogenase: lpdA.
(S)-3-Methyl-2-oxopentanoic acid => (S)-2-Methylbutanoyl-CoA. (S)-3-Methyl-2-oxopentanoic acid + CoA + NAD+ <=> (S)-2-Methylbutanoyl-CoA + CO2 + NADH + H+ (R03171, EC 1.2.1.25). Catalysed by dihydrolipoyl dehydrogenase: lpdA.
alpha-Isopropylmalate => (2R,3S)-3-Isopropylmalate. (2R,3S)-3-Isopropylmalate <=> alpha-Isopropylmalate (R10170, EC 4.2.1.33). Catalysed by 3-isopropylmalate/(R)-2-methylmalate dehydratase small subunit: leuD.
4-Methyl-2-oxopentanoate => 3-Methylbutanoyl-CoA. 4-Methyl-2-oxopentanoate + CoA + NAD+ <=> 3-Methylbutanoyl-CoA + CO2 + NADH + H+ (R01651, EC 1.2.1.25). Catalysed by dihydrolipoyl dehydrogenase: lpdA.

Modules complete in this genome:
Citrate cycle, first carbon oxidation, oxaloacetate => 2-oxoglutarate (M00010)
